One subsystem of AGORA2 Enterococcus faecalis SF350, a genome-scale metabolic model of Enterococcus faecalis SF350, version 2.01: 156 reactions and 22 genes.

1. 14-methyl-hexa-decanoyl-ACP[acyl-carrier-protein] transferase, EC 2.3.1.180
   14-methyl-hexa-decanoyl-ACP + CoA <=> acyl carrier protein + fa12coa,Anteiso-C17:0 CoA Anteisoheptadecanoyl-CoA  (cytosol)
   Genes: WUG_RS11930

2. 2-methylbutanoyl-CoA[acyl-carrier-protein] transferase, EC 2.3.1.180
   2-methylbutanoyl-CoA(4-) + acyl carrier protein <=> 2-methylbutanoyl-ACP,2-methylbutyryl-ACP + CoA  (cytosol)
   Genes: WUG_RS11930

3. 12-methyl-tetra-decanoyl-ACP[acyl-carrier-protein] transferase, EC 2.3.1.180
   12-methyl-tetra-decanoyl-ACP + CoA <=> acyl carrier protein + fa4coa,Anteiso-C15:0 CoA Anteisopentadecanoyl-CoA  (cytosol)
   Genes: WUG_RS11930

4. 2-methylpropionyl-CoA[acyl-carrier-protein] transferase, EC 2.3.1.180
   acyl carrier protein + isobutyryl-CoA(4-) <=> 2-methylpropionyl-ACP,isobutyryl-ACP + CoA  (cytosol)
   Genes: WUG_RS11930

5. 14-methyl-pentadecanoyl-ACP[acyl-carrier-protein] transferase, EC 2.3.1.180
   14-methyl-pentadecanoyl-ACP + CoA <=> acyl carrier protein + fa6coa,Iso-C16:0 CoA Isohexadecanoyl-CoA  (cytosol)
   Genes: WUG_RS11930

6. 15-methyl-hexa-decanoyl-ACP[acyl-carrier-protein] transferase, EC 2.3.1.180
   15-methyl-hexa-decanoyl-ACP + CoA <=> acyl carrier protein + fa11coa, Iso-C17:0 CoA Isoheptadecanoyl-CoA  (cytosol)
   Genes: WUG_RS11930

7. 13-methyl-tetra-decanoyl-ACP[acyl-carrier-protein] transferase, EC 2.3.1.180
   13-methyl-tetra-decanoyl-ACP + CoA <=> acyl carrier protein + fa3coa,Iso-C15:0 CoA Isopentadecanoyl-CoA  (cytosol)
   Genes: WUG_RS11930

8. 12-methyl-tridecanoyl-ACP[acyl-carrier-protein] transferase, EC 2.3.1.180
   12-methyl-tridecanoyl-ACP + CoA <=> acyl carrier protein + fa1coa,Iso-C14:0 CoA Isotetradecanoyl-CoA  (cytosol)
   Genes: WUG_RS11930

9. 3-methylbutanoyl-CoA[acyl-carrier-protein] transferase, EC 2.3.1.180
   acyl carrier protein + Isovaleryl-CoA <=> 3-methylbutanoyl-ACP,isovaleryl-ACP + CoA  (cytosol)
   Genes: WUG_RS11930

10. hexadecanoyl-ACP[acyl-carrier-protein] transferase, EC 2.3.1.180
   CoA + Palmitoyl-ACP (n-C16:0ACP) <=> acyl carrier protein + Palmitoyl-CoA (n-C16:0CoA)  (cytosol)
   Genes: WUG_RS11930

11. stearyl-ACP[acyl-carrier-protein] transferase, EC 2.3.1.180
   CoA + Octadecanoyl-ACP (n-C18:0ACP) <=> acyl carrier protein + Stearoyl-CoA (n-C18:0CoA)  (cytosol)
   Genes: WUG_RS11930

12. tetradecanoyl-ACP[acyl-carrier-protein] transferase, EC 2.3.1.180
   CoA + Myristoyl-ACP (n-C14:0ACP) <=> acyl carrier protein + Tetradecanoyl-CoA (n-C14:0CoA)  (cytosol)
   Genes: WUG_RS11930

13. myristoyl-1-acylglycerol-3-phosphate O-acyltransferase, EC 2.3.1.51
   1-tetradecanoyl-sn-glycerol 3-phosphate + Tetradecanoyl-CoA (n-C14:0CoA) => CoA + 1,2-ditetradecanoyl-sn-glycerol 3-phosphate  (cytosol)
   Genes: WUG_RS11305

14. CDP-diacylglycerol synthetase (n-C14:0), EC 2.7.7.41
   CTP + H+ + 1,2-ditetradecanoyl-sn-glycerol 3-phosphate => CDP-1,2-ditetradecanoylglycerol + Diphosphate  (cytosol)
   Genes: WUG_RS10200

15. Phosphatidylglycerol synthase (n-C14:0), EC 2.7.8.5
   CDP-1,2-ditetradecanoylglycerol + Glycerol 3-phosphate => CMP + H+ + Phosphatidylglycerophosphate (ditetradecanoyl, n-C14:0)  (cytosol)
   Genes: WUG_RS16590

16. stearoyl-1-acylglycerol-3-phosphate O-acyltransferase, EC 2.3.1.51
   1-octadecanoyl-sn-glycerol 3-phosphate + Stearoyl-CoA (n-C18:0CoA) => CoA + 1,2-dioctadecanoyl-sn-glycerol 3-phosphate  (cytosol)
   Genes: WUG_RS11305

17. CDP-diacylglycerol synthetase (n-C18:0), EC 2.7.7.41
   CTP + H+ + 1,2-dioctadecanoyl-sn-glycerol 3-phosphate => CDP-1,2-dioctadecanoylglycerol + Diphosphate  (cytosol)
   Genes: WUG_RS10200

18. Phosphatidylglycerol synthase (n-C18:0), EC 2.7.8.5
   CDP-1,2-dioctadecanoylglycerol + Glycerol 3-phosphate => CMP + H+ + Phosphatidylglycerophosphate (dioctadecanoyl, n-C18:0)  (cytosol)
   Genes: WUG_RS16590

19. phosphatidylglycerol phosphate phosphatase (n-C18:0), EC 3.1.3.27
   H2O + Phosphatidylglycerophosphate (dioctadecanoyl, n-C18:0) => Phosphatidylglycerol (dioctadecanoyl, n-C18:0) + phosphate  (cytosol)

20. stearoyl-cardiolipin synthase, EC 2.7.8.-
   2 Phosphatidylglycerol (dioctadecanoyl, n-C18:0) <=> cardiolipin (tetraoctadecanoyl, n-C18:0) + Glycerol  (cytosol)
   Genes: WUG_RS17960 or WUG_RS06920

21. myristoyl-cardiolipin synthase, EC 2.7.8.-
   2 Phosphatidylglycerol (ditetradecanoyl, n-C14:0) <=> cardiolipin (tetratetradecanoyl, n-C14:0) + Glycerol  (cytosol)
   Genes: WUG_RS17960 or WUG_RS06920

22. palmitoyl-cardiolipin synthase, EC 2.7.8.-
   2 Phosphatidylglycerol (dihexadecanoyl, n-C16:0) <=> cardiolipin (tetrahexadecanoyl, n-C16:0) + Glycerol  (cytosol)
   Genes: WUG_RS17960 or WUG_RS06920

23. anteisopentadecanoyl-cardiolipin synthase, EC 2.7.8.-
   2 Phosphatidylglycerol (12-methyl-tetradecanoyl, anteiso-C15) <=> cardiolipin (12-methyl-tetradecanoyl, anteiso-C15) + Glycerol  (cytosol)
   Genes: WUG_RS06920 or WUG_RS17960

24. anteisoheptadecanoyl-cardiolipin synthase, EC 2.7.8.-
   2 Phosphatidylglycerol (14-methyl-hexadecanoyl, anteiso-C17) <=> cardiolipin (14-methyl-hexadecanoyl, anteiso-C17) + Glycerol  (cytosol)
   Genes: WUG_RS17960 or WUG_RS06920

25. isotetradecanoyl-cardiolipin synthase, EC 2.7.8.-
   2 Phosphatidylglycerol (12-methyltridecanoyl, iso-C14) <=> cardiolipin (12-methyl-tridecanoyl, iso-C14) + Glycerol  (cytosol)
   Genes: WUG_RS17960 or WUG_RS06920

26. isopentadecanoyl-cardiolipin synthase, EC 2.7.8.-
   2 Phosphatidylglycerol (13-methyltetradecanoyl, iso-C15) <=> cardiolipin (13-methyl-tetradecanoyl, iso-C15) + Glycerol  (cytosol)
   Genes: WUG_RS17960 or WUG_RS06920

27. isohexadecanoyl-cardiolipin synthase, EC 2.7.8.-
   2 Phosphatidylglycerol (14-methylpentadecanoyl, iso-C16) <=> cardiolipin (14-methyl-pentadecanoyl, iso-C16) + Glycerol  (cytosol)
   Genes: WUG_RS06920 or WUG_RS17960

28. isoheptadecanoyl-cardiolipin synthase, EC 2.7.8.-
   2 Phosphatidylglycerol (15-methyl-hexadecanoyl, iso-C17) <=> cardiolipin (15-methyl-hexadecanoyl, iso-C17) + Glycerol  (cytosol)
   Genes: WUG_RS06920 or WUG_RS17960

29. Glycerol dehydrogenase, EC 1.1.1.6
   Glycerol + NAD+ => glycerone + H+ + NADH  (cytosol)
   Genes: WUG_RS19305 or WUG_RS16615 or WUG_RS05680

30. Glycerol Kinase, EC 2.7.1.30
   ATP + Glycerol => ADP + Glycerol 3-phosphate + H+  (cytosol)
   Genes: WUG_RS08315

31. glycerol-3-phosphate acyltransferase (C12:0), EC 2.3.1.15
   Dodecanoyl-ACP (n-C12:0ACP) + Glycerol 3-phosphate => 1-acyl-sn-glycerol 3-phosphate(2-) + acyl carrier protein  (cytosol)
   Genes: WUG_RS16780 and unknown gene

32. 1-tetradecanoyl-sn-glycerol 3-phosphate O-acyltransferase (n-C12:0), EC 2.3.1.51
   1-acyl-sn-glycerol 3-phosphate(2-) + Dodecanoyl-ACP (n-C12:0ACP) => acyl carrier protein + 1,2-didodecanoyl-sn-glycerol 3-phosphate  (cytosol)
   Genes: WUG_RS11305

33. CDP-diacylglycerol synthetase (n-C12:0), EC 2.7.7.41
   CTP + H+ + 1,2-didodecanoyl-sn-glycerol 3-phosphate => CDP-1,2-didodecanoylglycerol + Diphosphate  (cytosol)
   Genes: WUG_RS10200

34. Phosphatidylglycerol synthase (n-C12:0), EC 2.7.8.5
   CDP-1,2-didodecanoylglycerol + Glycerol 3-phosphate => CMP + H+ + Phosphatidylglycerophosphate (didodecanoyl, n-C12:0)  (cytosol)
   Genes: WUG_RS16590

35. Lysophospholipase L1 (2-acylglycerophosphotidate, n-C12:0), EC 3.1.1.5
   1-acyl-sn-glycerol 3-phosphate(2-) + H2O => laurate + Glycerol 3-phosphate + H+  (cytosol)
   Genes: WUG_RS13875 or WUG_RS17535

36. glycerol-3-phosphate acyltransferase (C14:0), EC 2.3.1.15
   Glycerol 3-phosphate + Myristoyl-ACP (n-C14:0ACP) => 1-tetradecanoyl-sn-glycerol 3-phosphate + acyl carrier protein  (cytosol)
   Genes: unknown gene and WUG_RS16780

37. 1-tetradecanoyl-sn-glycerol 3-phosphate O-acyltransferase (n-C14:0), EC 2.3.1.51
   1-tetradecanoyl-sn-glycerol 3-phosphate + Myristoyl-ACP (n-C14:0ACP) => acyl carrier protein + 1,2-ditetradecanoyl-sn-glycerol 3-phosphate  (cytosol)
   Genes: WUG_RS11305

38. Lysophospholipase L1 (2-acylglycerophosphotidate, n-C14:0), EC 3.1.1.5
   1-tetradecanoyl-sn-glycerol 3-phosphate + H2O => Glycerol 3-phosphate + H+ + tetradecanoate (n-C14:0)  (cytosol)
   Genes: WUG_RS13875 or WUG_RS17535

39. glycerol-3-phosphate acyltransferase (C14:1), EC 2.3.1.15
   Glycerol 3-phosphate + cis-tetradec-7-enoyl-[acyl-carrier protein] (n-C14:1) => 1-tetradec-7-enoyl-sn-glycerol 3-phosphate + acyl carrier protein  (cytosol)
   Genes: WUG_RS16780 and unknown gene

40. 1-tetradec-7-enoyl-sn-glycerol 3-phosphate O-acyltransferase (n-C14:1), EC 2.3.1.51
   1-tetradec-7-enoyl-sn-glycerol 3-phosphate + cis-tetradec-7-enoyl-[acyl-carrier protein] (n-C14:1) => acyl carrier protein + 1,2-ditetradec-7-enoyl-sn-glycerol 3-phosphate  (cytosol)
   Genes: WUG_RS11305

41. CDP-diacylglycerol synthetase (n-C14:1), EC 2.7.7.41
   CTP + H+ + 1,2-ditetradec-7-enoyl-sn-glycerol 3-phosphate => CDP-1,2-ditetradec-7-enoylglycerol + Diphosphate  (cytosol)
   Genes: WUG_RS10200

42. Phosphatidylglycerol synthase (n-C14:1), EC 2.7.8.5
   CDP-1,2-ditetradec-7-enoylglycerol + Glycerol 3-phosphate => CMP + H+ + Phosphatidylglycerophosphate (ditetradec-7-enoyl, n-C14:1)  (cytosol)
   Genes: WUG_RS16590

43. Lysophospholipase L1 (2-acylglycerophosphotidate, n-C14:1), EC 3.1.1.5
   1-tetradec-7-enoyl-sn-glycerol 3-phosphate + H2O => Glycerol 3-phosphate + H+ + tetradecenoate (n-C14:1)  (cytosol)
   Genes: WUG_RS13875 or WUG_RS17535

44. glycerol-3-phosphate acyltransferase (C16:0), EC 2.3.1.15
   Glycerol 3-phosphate + Palmitoyl-ACP (n-C16:0ACP) => 1-hexadecanoyl-sn-glycerol 3-phosphate + acyl carrier protein  (cytosol)
   Genes: WUG_RS16780 and unknown gene

45. palmitoyl-1-acylglycerol-3-phosphate O-acyltransferase, EC 2.3.1.51
   1-hexadecanoyl-sn-glycerol 3-phosphate + Palmitoyl-CoA (n-C16:0CoA) => CoA + 1,2-dihexadecanoyl-sn-glycerol 3-phosphate  (cytosol)
   Genes: WUG_RS11305

46. CDP-diacylglycerol synthetase (n-C16:0), EC 2.7.7.41
   CTP + H+ + 1,2-dihexadecanoyl-sn-glycerol 3-phosphate => CDP-1,2-dihexadecanoylglycerol + Diphosphate  (cytosol)
   Genes: WUG_RS10200

47. Phosphatidylglycerol synthase (n-C16:0), EC 2.7.8.5
   CDP-1,2-dihexadecanoylglycerol + Glycerol 3-phosphate => CMP + H+ + Phosphatidylglycerophosphate (dihexadecanoyl, n-C16:0)  (cytosol)
   Genes: WUG_RS16590

48. 1-hexadecanoyl-sn-glycerol 3-phosphate O-acyltransferase (n-C16:0), EC 2.3.1.51
   1-hexadecanoyl-sn-glycerol 3-phosphate + Palmitoyl-ACP (n-C16:0ACP) => acyl carrier protein + 1,2-dihexadecanoyl-sn-glycerol 3-phosphate  (cytosol)
   Genes: WUG_RS11305

49. Lysophospholipase L1 (2-acylglycerophosphotidate, n-C16:0), EC 3.1.1.5
   1-hexadecanoyl-sn-glycerol 3-phosphate + H2O => Glycerol 3-phosphate + H+ + Hexadecanoate (n-C16:0)  (cytosol)
   Genes: WUG_RS13875 or WUG_RS17535

50. glycerol-3-phosphate acyltransferase (C16:1), EC 2.3.1.15
   Glycerol 3-phosphate + cis-hexadec-9-enoyl-[acyl-carrier protein] (n-C16:1) => 1-hexadec-9-enoyl-sn-glycerol 3-phosphate + acyl carrier protein  (cytosol)
   Genes: WUG_RS16780 and unknown gene

51. 1-hexadec-7-enoyl-sn-glycerol 3-phosphate O-acyltransferase (n-C16:1), EC 2.3.1.51
   1-hexadec-9-enoyl-sn-glycerol 3-phosphate + cis-hexadec-9-enoyl-[acyl-carrier protein] (n-C16:1) => acyl carrier protein + 1,2-dihexadec-9-enoyl-sn-glycerol 3-phosphate  (cytosol)
   Genes: WUG_RS11305

52. CDP-diacylglycerol synthetase (n-C16:1), EC 2.7.7.41
   CTP + H+ + 1,2-dihexadec-9-enoyl-sn-glycerol 3-phosphate => CDP-1,2-dihexadec-9-enoylglycerol + Diphosphate  (cytosol)
   Genes: WUG_RS10200

53. Phosphatidylglycerol synthase (n-C16:1), EC 2.7.8.5
   CDP-1,2-dihexadec-9-enoylglycerol + Glycerol 3-phosphate => CMP + H+ + Phosphatidylglycerophosphate (dihexadec-9-enoyl, n-C16:1)  (cytosol)
   Genes: WUG_RS16590

54. Lysophospholipase L1 (2-acylglycerophosphotidate, n-C16:1), EC 3.1.1.5
   1-hexadec-9-enoyl-sn-glycerol 3-phosphate + H2O => Glycerol 3-phosphate + H+ + Hexadecenoate (n-C16:1)  (cytosol)
   Genes: WUG_RS17535 or WUG_RS13875

55. glycerol-3-phosphate acyltransferase (C18:0), EC 2.3.1.15
   Glycerol 3-phosphate + Octadecanoyl-ACP (n-C18:0ACP) => 1-octadecanoyl-sn-glycerol 3-phosphate + acyl carrier protein  (cytosol)
   Genes: unknown gene and WUG_RS16780

56. 1-octadecanoyl-sn-glycerol 3-phosphate O-acyltransferase (n-C18:0), EC 2.3.1.51
   1-octadecanoyl-sn-glycerol 3-phosphate + Octadecanoyl-ACP (n-C18:0ACP) => acyl carrier protein + 1,2-dioctadecanoyl-sn-glycerol 3-phosphate  (cytosol)
   Genes: WUG_RS11305

57. Phosphatidate phosphatase (n-C18:0), EC 3.1.3.4
   H2O + 1,2-dioctadecanoyl-sn-glycerol 3-phosphate => 1,2-Diacyl-sn-glycerol (dioctadecanoyl, n-C18:0) + phosphate  (cytosol)

58. diacylglycerol kinase (n-C18:0), EC 2.7.1.107
   1,2-Diacyl-sn-glycerol (dioctadecanoyl, n-C18:0) + ATP => ADP + H+ + 1,2-dioctadecanoyl-sn-glycerol 3-phosphate  (cytosol)
   Genes: WUG_RS09865

59. Lysophospholipase L1 (2-acylglycerophosphotidate, n-C18:0), EC 3.1.1.5
   1-octadecanoyl-sn-glycerol 3-phosphate + H2O => Glycerol 3-phosphate + H+ + octadecanoate (n-C18:0)  (cytosol)
   Genes: WUG_RS17535 or WUG_RS13875

60. glycerol-3-phosphate acyltransferase (C18:1), EC 2.3.1.15
   Glycerol 3-phosphate + cis-octadec-11-enoyl-[acyl-carrier protein] (n-C18:1) => 1-octadec-11-enoyl-sn-glycerol 3-phosphate + acyl carrier protein  (cytosol)
   Genes: WUG_RS16780 and unknown gene

61. 1-octadec-7-enoyl-sn-glycerol 3-phosphate O-acyltransferase (n-C18:1), EC 2.3.1.51
   1-octadec-11-enoyl-sn-glycerol 3-phosphate + cis-octadec-11-enoyl-[acyl-carrier protein] (n-C18:1) => acyl carrier protein + 1,2-dioctadec-11-enoyl-sn-glycerol 3-phosphate  (cytosol)
   Genes: WUG_RS11305

62. CDP-diacylglycerol synthetase (n-C18:1), EC 2.7.7.41
   CTP + H+ + 1,2-dioctadec-11-enoyl-sn-glycerol 3-phosphate => CDP-1,2-dioctadec-11-enoylglycerol + Diphosphate  (cytosol)
   Genes: WUG_RS10200

63. Phosphatidylglycerol synthase (n-C18:1), EC 2.7.8.5
   CDP-1,2-dioctadec-11-enoylglycerol + Glycerol 3-phosphate => CMP + H+ + Phosphatidylglycerophosphate (dioctadec-11-enoyl, n-C18:1)  (cytosol)
   Genes: WUG_RS16590

64. Lysophospholipase L1 (2-acylglycerophosphotidate, n-C18:1), EC 3.1.1.5
   1-octadec-11-enoyl-sn-glycerol 3-phosphate + H2O => Glycerol 3-phosphate + H+ + octadecenoate (n-C18:1)  (cytosol)
   Genes: WUG_RS17535 or WUG_RS13875

65. anteisopentadecanoyl-glycerol-3-phosphate O-acyltransferase, EC 2.3.1.15
   fa4coa,Anteiso-C15:0 CoA Anteisopentadecanoyl-CoA + Glycerol 3-phosphate + H+ => 1-anteisopentadecanoyl-sn-glycerol 3-phosphate (12-methyl-tetradecanoyl, anteiso-C15) + CoA  (cytosol)
   Genes: unknown gene and WUG_RS16780

66. anteisopentadecanoyl-1-acylglycerol-3-phosphate O-acyltransferase, EC 2.3.1.51
   1-anteisopentadecanoyl-sn-glycerol 3-phosphate (12-methyl-tetradecanoyl, anteiso-C15) + fa4coa,Anteiso-C15:0 CoA Anteisopentadecanoyl-CoA => CoA + H+ + 1,2-dianteisopentadecanoyl-sn-glycerol 3-phosphate (12-methyl-tetradecanoyl, anteiso-C15)  (cytosol)
   Genes: WUG_RS11305

67. anteisopentadecanoyl-phosphatidate cytidylyltransferase, EC 2.7.7.41
   CTP + H+ + 1,2-dianteisopentadecanoyl-sn-glycerol 3-phosphate (12-methyl-tetradecanoyl, anteiso-C15) => CDP-1,2-dianteisopentadecanoylglycerol (12-methyl-tetradecanoyl, anteiso-C15) + Diphosphate  (cytosol)
   Genes: WUG_RS10200

68. anteisopentadecanoyl-CDPdiacylglycerolsn-glycerol-3-phosphate 3-phosphatidyltransferase, EC 2.7.8.5
   CDP-1,2-dianteisopentadecanoylglycerol (12-methyl-tetradecanoyl, anteiso-C15) + Glycerol 3-phosphate => CMP + H+ + Phosphatidylglycerophosphate (12-methyl-tetradecanoyl, anteiso-C15)  (cytosol)
   Genes: WUG_RS16590

69. anteisoheptadecanoyl-glycerol-3-phosphate O-acyltransferase, EC 2.3.1.15
   fa12coa,Anteiso-C17:0 CoA Anteisoheptadecanoyl-CoA + Glycerol 3-phosphate => 1-anteisoheptadecanoyl-sn-glycerol 3-phosphate (14-methyl-hexadecanoyl, anteiso-C17) + CoA  (cytosol)
   Genes: unknown gene and WUG_RS16780

70. anteisoheptadecanoyl-1-acylglycerol-3-phosphate O-acyltransferase, EC 2.3.1.51
   1-anteisoheptadecanoyl-sn-glycerol 3-phosphate (14-methyl-hexadecanoyl, anteiso-C17) + fa12coa,Anteiso-C17:0 CoA Anteisoheptadecanoyl-CoA => CoA + 1,2-dianteisoheptadecanoyl-sn-glycerol 3-phosphate (14-methyl-hexadecanoyl, anteiso-C17)  (cytosol)
   Genes: WUG_RS11305

71. anteisoheptadecanoyl-phosphatidate cytidylyltransferase, EC 2.7.7.41
   CTP + H+ + 1,2-dianteisoheptadecanoyl-sn-glycerol 3-phosphate (14-methyl-hexadecanoyl, anteiso-C17) => CDP-1,2-dianteisoheptadecanoylglycerol (14-methyl-hexadecanoyl, anteiso-C17) + Diphosphate  (cytosol)
   Genes: WUG_RS10200

72. anteisoheptadecanoyl-CDPdiacylglycerolsn-glycerol-3-phosphate 3-phosphatidyltransferase, EC 2.7.8.5
   CDP-1,2-dianteisoheptadecanoylglycerol (14-methyl-hexadecanoyl, anteiso-C17) + Glycerol 3-phosphate => CMP + H+ + Phosphatidylglycerophosphate (14-methyl-hexadecanoyl, anteiso-C17)  (cytosol)
   Genes: WUG_RS16590

73. anteisoheptadecanoyl-Phosphatidylglycerophosphate phosphohydrolase, EC 3.1.3.27
   H2O + Phosphatidylglycerophosphate (14-methyl-hexadecanoyl, anteiso-C17) => Phosphatidylglycerol (14-methyl-hexadecanoyl, anteiso-C17) + phosphate  (cytosol)

74. anteisoheptadecanoyl-CDPdiacylglycerol-serine O-phosphatidyltransferase, EC 2.7.8.8
   CDP-1,2-dianteisoheptadecanoylglycerol (14-methyl-hexadecanoyl, anteiso-C17) + L-serine => CMP + H+ + Phosphatidylserine (14-methyl-hexadecanoyl, anteiso-C17)  (cytosol)

75. anteisoheptadecanoyl-phosphatidylserine decarboxylase, EC 4.1.1.65
   H+ + Phosphatidylserine (14-methyl-hexadecanoyl, anteiso-C17) => CO2 + Phosphatidylethanolamine (14-methyl-hexadecanoyl, anteiso-C17)  (cytosol)

76. anteisoheptadecanoyl-phosphatidic acid phosphatase, EC 3.1.3.4
   H2O + 1,2-dianteisoheptadecanoyl-sn-glycerol 3-phosphate (14-methyl-hexadecanoyl, anteiso-C17) => 1,2-Dianteisoheptadecanoyl-sn-glycerol + phosphate  (cytosol)

77. anteisoheptadecanoyl-UDP-glucosyltransferase (monoglucosyl)
   1,2-Dianteisoheptadecanoyl-sn-glycerol + UDPglucose <=> H+ + Monoglucosyl-1,2 dianteisoheptadecanoylglycerol + UDP  (cytosol)

78. anteisoheptadecanoyl-UDP-glucosyltransferase (diglucosyl)
   Monoglucosyl-1,2 dianteisoheptadecanoylglycerol + UDPglucose <=> Diglucosyl-1,2 dianteisoheptadecanoylglycerol + H+ + UDP  (cytosol)

79. anteisoheptadecanoyl-Diacylglycerol kinase, EC 2.7.1.107
   1,2-Dianteisoheptadecanoyl-sn-glycerol + ATP => ADP + H+ + 1,2-dianteisoheptadecanoyl-sn-glycerol 3-phosphate (14-methyl-hexadecanoyl, anteiso-C17)  (cytosol)
   Genes: WUG_RS09865

80. isotetradecanoyl-glycerol-3-phosphate O-acyltransferase, EC 2.3.1.15
   Glycerol 3-phosphate + H+ + fa1coa,Iso-C14:0 CoA Isotetradecanoyl-CoA => 1-isotetradecanoyl-sn-glycerol 3-phosphate (12-methyl-tridecanoyl, iso-C14) + CoA  (cytosol)
   Genes: WUG_RS16780 and unknown gene

81. isotetradecanoyl-1-acylglycerol-3-phosphate O-acyltransferase, EC 2.3.1.51
   1-isotetradecanoyl-sn-glycerol 3-phosphate (12-methyl-tridecanoyl, iso-C14) + fa1coa,Iso-C14:0 CoA Isotetradecanoyl-CoA => CoA + H+ + 1,2-diisotetradecanoyl-sn-glycerol 3-phosphate (12-methyl-tridecanoyl, iso-C14)  (cytosol)
   Genes: WUG_RS11305

82. isotetradecanoyl-phosphatidate cytidylyltransferase, EC 2.7.7.41
   CTP + H+ + 1,2-diisotetradecanoyl-sn-glycerol 3-phosphate (12-methyl-tridecanoyl, iso-C14) => CDP-1,2-diisotetradecanoylglycerol (12-methyl-tridecanoyl, iso-C14) + Diphosphate  (cytosol)
   Genes: WUG_RS10200

83. isotetradecanoyl-CDPdiacylglycerolsn-glycerol-3-phosphate 3-phosphatidyltransferase, EC 2.7.8.5
   CDP-1,2-diisotetradecanoylglycerol (12-methyl-tridecanoyl, iso-C14) + Glycerol 3-phosphate => CMP + H+ + Phosphatidylglycerophosphate (12-methyltridecanoyl, iso-C14)  (cytosol)
   Genes: WUG_RS16590

84. isopentadecanoyl-glycerol-3-phosphate O-acyltransferase, EC 2.3.1.15
   Glycerol 3-phosphate + H+ + fa3coa,Iso-C15:0 CoA Isopentadecanoyl-CoA => 1-isopentadecanoyl-sn-glycerol 3-phosphate (13-methyl-tetradecanoyl, iso-C15) + CoA  (cytosol)
   Genes: unknown gene and WUG_RS16780

85. isopentadecanoyl-1-acylglycerol-3-phosphate O-acyltransferase, EC 2.3.1.51
   1-isopentadecanoyl-sn-glycerol 3-phosphate (13-methyl-tetradecanoyl, iso-C15) + fa3coa,Iso-C15:0 CoA Isopentadecanoyl-CoA => CoA + H+ + 1,2-diisopentadecanoyl-sn-glycerol 3-phosphate (13-methyl-tetradecanoyl, iso-C15)  (cytosol)
   Genes: WUG_RS11305

86. isopentadecanoyl-phosphatidate cytidylyltransferase, EC 2.7.7.41
   CTP + H+ + 1,2-diisopentadecanoyl-sn-glycerol 3-phosphate (13-methyl-tetradecanoyl, iso-C15) => CDP-1,2-diisopentadecanoylglycerol (13-methyl-tetradecanoyl, iso-C15) + Diphosphate  (cytosol)
   Genes: WUG_RS10200

87. isopentadecanoyl-CDPdiacylglycerolsn-glycerol-3-phosphate 3-phosphatidyltransferase, EC 2.7.8.5
   CDP-1,2-diisopentadecanoylglycerol (13-methyl-tetradecanoyl, iso-C15) + Glycerol 3-phosphate => CMP + H+ + Phosphatidylglycerophosphate (13-methyltetradecanoyl, iso-C15)  (cytosol)
   Genes: WUG_RS16590

88. isohexadecanoyl-glycerol-3-phosphate O-acyltransferase, EC 2.3.1.15
   Glycerol 3-phosphate + H+ + fa6coa,Iso-C16:0 CoA Isohexadecanoyl-CoA => 1-isohexadecanoyl-sn-glycerol 3-phosphate (14-methyl-pentadecanoyl, iso-C16) + CoA  (cytosol)
   Genes: unknown gene and WUG_RS16780

89. isohexadecanoyl-1-acylglycerol-3-phosphate O-acyltransferase, EC 2.3.1.51
   1-isohexadecanoyl-sn-glycerol 3-phosphate (14-methyl-pentadecanoyl, iso-C16) + fa6coa,Iso-C16:0 CoA Isohexadecanoyl-CoA => CoA + H+ + 1,2-diisohexadecanoyl-sn-glycerol 3-phosphate (14-methyl-pentadecanoyl, iso-C16)  (cytosol)
   Genes: WUG_RS11305

90. isohexadecanoyl-phosphatidate cytidylyltransferase, EC 2.7.7.41
   CTP + H+ + 1,2-diisohexadecanoyl-sn-glycerol 3-phosphate (14-methyl-pentadecanoyl, iso-C16) => CDP-1,2-diisohexadecanoylglycerol (14-methyl-pentadecanoyl, iso-C16) + Diphosphate  (cytosol)
   Genes: WUG_RS10200

91. isohexadecanoyl-CDPdiacylglycerolsn-glycerol-3-phosphate 3-phosphatidyltransferase, EC 2.7.8.5
   CDP-1,2-diisohexadecanoylglycerol (14-methyl-pentadecanoyl, iso-C16) + Glycerol 3-phosphate => CMP + H+ + Phosphatidylglycerophosphate (14-methylpentadecanoyl, iso-C16)  (cytosol)
   Genes: WUG_RS16590

92. isoheptadecanoyl-glycerol-3-phosphate O-acyltransferase, EC 2.3.1.15
   Glycerol 3-phosphate + fa11coa, Iso-C17:0 CoA Isoheptadecanoyl-CoA => 1-isoheptadecanoyl-sn-glycerol 3-phosphate (15-methyl-hexadecanoyl, iso-C17) + CoA  (cytosol)
   Genes: unknown gene and WUG_RS16780

93. isoheptadecanoyl-1-acylglycerol-3-phosphate O-acyltransferase, EC 2.3.1.51
   1-isoheptadecanoyl-sn-glycerol 3-phosphate (15-methyl-hexadecanoyl, iso-C17) + fa11coa, Iso-C17:0 CoA Isoheptadecanoyl-CoA => CoA + 1,2-diisoheptadecanoyl-sn-glycerol 3-phosphate (15-methyl-hexadecanoyl, iso-C17)  (cytosol)
   Genes: WUG_RS11305

94. isoheptadecanoyl-phosphatidate cytidylyltransferase, EC 2.7.7.41
   CTP + H+ + 1,2-diisoheptadecanoyl-sn-glycerol 3-phosphate (15-methyl-hexadecanoyl, iso-C17) => CDP-1,2-diisoheptadecanoylglycerol (15-methyl-hexadecanoyl, iso-C17) + Diphosphate  (cytosol)
   Genes: WUG_RS10200

95. isoheptadecanoyl-CDPdiacylglycerolsn-glycerol-3-phosphate 3-phosphatidyltransferase, EC 2.7.8.5
   CDP-1,2-diisoheptadecanoylglycerol (15-methyl-hexadecanoyl, iso-C17) + Glycerol 3-phosphate => CMP + H+ + Phosphatidylglycerophosphate (15-methyl-hexadecanoyl, iso-C17)  (cytosol)
   Genes: WUG_RS16590

96. isoheptadecanoyl-Phosphatidylglycerophosphate phosphohydrolase, EC 3.1.3.27
   H2O + Phosphatidylglycerophosphate (15-methyl-hexadecanoyl, iso-C17) => Phosphatidylglycerol (15-methyl-hexadecanoyl, iso-C17) + phosphate  (cytosol)

97. isoheptadecanoyl-CDPdiacylglycerol-serine O-phosphatidyltransferase, EC 2.7.8.8
   CDP-1,2-diisoheptadecanoylglycerol (15-methyl-hexadecanoyl, iso-C17) + L-serine => CMP + H+ + Phosphatidylserine (15-methyl-hexadecanoyl, iso-C17)  (cytosol)

98. isoheptadecanoyl-phosphatidylserine decarboxylase, EC 4.1.1.65
   H+ + Phosphatidylserine (15-methyl-hexadecanoyl, iso-C17) => CO2 + Phosphatidylethanolamine (15-methyl-hexadecanoyl, iso-C17)  (cytosol)

99. isoheptadecanoyl-phosphatidic acid phosphatase, EC 3.1.3.4
   H2O + 1,2-diisoheptadecanoyl-sn-glycerol 3-phosphate (15-methyl-hexadecanoyl, iso-C17) => 1,2-Diisoheptadecanoyl-sn-glycerol + phosphate  (cytosol)

100. isoheptadecanoyl-Diacylglycerol kinase, EC 2.7.1.107
   1,2-Diisoheptadecanoyl-sn-glycerol + ATP => ADP + H+ + 1,2-diisoheptadecanoyl-sn-glycerol 3-phosphate (15-methyl-hexadecanoyl, iso-C17)  (cytosol)
   Genes: WUG_RS09865

101. glycerol-3-phosphate cytidylyltransferase, EC 2.7.7.39
   CTP + Glycerol 3-phosphate + H+ => CDPglycerol + Diphosphate  (cytosol)
   Genes: WUG_RS04770

102. Glycerol-3-Phosphate Dehydrogenase (NAD), EC 1.1.1.94
   Glycerol 3-phosphate + NAD+ <=> Dihydroxyacetone phosphate + H+ + NADH  (cytosol)
   Genes: WUG_RS07585

103. Alkaline Phosphatase, EC 3.1.3.1
   Dihydroxyacetone phosphate + H2O => glycerone + phosphate  (cytosol)
   Genes: WUG_RS17450

104. glycerol-3-phosphate dehydrogenase (NADP), EC 1.1.1.94
   Glycerol 3-phosphate + NADP+ => Dihydroxyacetone phosphate + H+ + NADPH  (cytosol)
   Genes: WUG_RS07585

105. glycerol 3 phosphate oxidase, EC 1.1.3.21
   Glycerol 3-phosphate + O2 => Dihydroxyacetone phosphate + Hydrogen peroxide  (cytosol)
   Genes: WUG_RS08310

106. Phosphatidylserine syntase (n-C18:0), EC 2.7.8.8
   CDP-1,2-dioctadecanoylglycerol + L-serine => CMP + H+ + phosphatidylserine (dioctadecanoyl, n-C18:0)  (cytosol)

107. Phosphatidylserine decarboxylase (n-C18:0), EC 4.1.1.65
   H+ + phosphatidylserine (dioctadecanoyl, n-C18:0) => CO2 + phosphatidylethanolamine (dioctadecanoyl, n-C18:0)  (cytosol)

108. apolipoprotein N acyl transferase, EC 2.3.1.-
   Acetyl-CoA + H2O + 2,3,4,5-Tetrahydrodipicolinate <=> N Acetyl L 2 amino 6 oxopimelate + CoA  (cytosol)
   Genes: 1169251.3.2112.peg

109. diacylglycerol kinase (n-C12:0), EC 2.7.1.107
   1,2-Diacyl-sn-glycerol (didodecanoyl, n-C12:0) + ATP => ADP + H+ + 1,2-didodecanoyl-sn-glycerol 3-phosphate  (cytosol)
   Genes: WUG_RS09865

110. diacylglycerol kinase (n-C14:0), EC 2.7.1.107
   1,2-Diacyl-sn-glycerol (ditetradecanoyl, n-C14:0) + ATP => ADP + H+ + 1,2-ditetradecanoyl-sn-glycerol 3-phosphate  (cytosol)
   Genes: WUG_RS09865

111. diacylglycerol kinase (n-C14:1), EC 2.7.1.107
   1,2-Diacyl-sn-glycerol (ditetradec-7-enoyl, n-C14:1) + ATP => ADP + H+ + 1,2-ditetradec-7-enoyl-sn-glycerol 3-phosphate  (cytosol)
   Genes: WUG_RS09865

112. diacylglycerol kinase (n-C16:0), EC 2.7.1.107
   1,2-Diacyl-sn-glycerol (dihexadecanoyl, n-C16:0) + ATP => ADP + H+ + 1,2-dihexadecanoyl-sn-glycerol 3-phosphate  (cytosol)
   Genes: WUG_RS09865

113. diacylglycerol kinase (n-C16:1), EC 2.7.1.107
   1,2-Diacyl-sn-glycerol (dihexadec-9-enoyl, n-C16:1) + ATP => ADP + H+ + 1,2-dihexadec-9-enoyl-sn-glycerol 3-phosphate  (cytosol)
   Genes: WUG_RS09865

114. diacylglycerol kinase (n-C18:1), EC 2.7.1.107
   1,2-Diacyl-sn-glycerol (dioctadec-11-enoyl, n-C18:1) + ATP => ADP + H+ + 1,2-dioctadec-11-enoyl-sn-glycerol 3-phosphate  (cytosol)
   Genes: WUG_RS09865

115. Glycerophosphodiester Phosphodiesterase (Glycerophosphocholine), EC 3.1.4.2, 3.1.4.46
   sn-Glycero-3-phosphocholine + H2O => Choline + Glycerol 3-phosphate + H+  (cytosol)
   Genes: WUG_RS18795 or WUG_RS08205 or WUG_RS09155

116. anteisopentadecanoyl-Diacylglycerol kinase, EC 2.7.1.107
   1,2-Dianteisopentadecanoyl-sn-glycerol + ATP => ADP + H+ + 1,2-dianteisopentadecanoyl-sn-glycerol 3-phosphate (12-methyl-tetradecanoyl, anteiso-C15)  (cytosol)
   Genes: WUG_RS09865

117. isohexadecanoyl-Diacylglycerol kinase, EC 2.7.1.107
   1,2-Diisohexadecanoyl-sn-glycerol + ATP => ADP + H+ + 1,2-diisohexadecanoyl-sn-glycerol 3-phosphate (14-methyl-pentadecanoyl, iso-C16)  (cytosol)
   Genes: WUG_RS09865

118. isopentadecanoyl-Diacylglycerol kinase, EC 2.7.1.107
   1,2-Diisopentadecanoyl-sn-glycerol + ATP => ADP + H+ + 1,2-diisopentadecanoyl-sn-glycerol 3-phosphate (13-methyl-tetradecanoyl, iso-C15)  (cytosol)
   Genes: WUG_RS09865

119. isotetradecanoyl-Diacylglycerol kinase, EC 2.7.1.107
   1,2-Diisotetradecanoyl-sn-glycerol + ATP => ADP + H+ + 1,2-diisotetradecanoyl-sn-glycerol 3-phosphate (12-methyl-tridecanoyl, iso-C14)  (cytosol)
   Genes: WUG_RS09865

120. Lysophospholipase L1 (2-acylglycerophosphoethanolamine, n-C12:0), EC 3.1.1.5
   1-Acyl-sn-glycero-3-phosphoethanolamine (n-C12:0) + H2O => laurate + sn-Glycero-3-phosphoethanolamine + H+  (cytosol)
   Genes: WUG_RS13875 or WUG_RS17535

121. Glycerophosphodiester phosphodiesterase (Glycerophosphoethanolamine), EC 3.1.4.46
   sn-Glycero-3-phosphoethanolamine + H2O => Ethanolamine + Glycerol 3-phosphate + H+  (cytosol)
   Genes: WUG_RS08205 or WUG_RS18795 or WUG_RS09155

122. Lysophospholipase L1 (2-acylglycerophosphoethanolamine, n-C14:0), EC 3.1.1.5
   1-Acyl-sn-glycero-3-phosphoethanolamine (n-C14:0) + H2O => sn-Glycero-3-phosphoethanolamine + H+ + tetradecanoate (n-C14:0)  (cytosol)
   Genes: WUG_RS13875 or WUG_RS17535

123. Lysophospholipase L1 (2-acylglycerophosphoethanolamine, n-C14:1), EC 3.1.1.5
   1-Acyl-sn-glycero-3-phosphoethanolamine (n-C14:1) + H2O => sn-Glycero-3-phosphoethanolamine + H+ + tetradecenoate (n-C14:1)  (cytosol)
   Genes: WUG_RS13875 or WUG_RS17535

124. Lysophospholipase L1 (2-acylglycerophosphoethanolamine, n-C16:0), EC 3.1.1.5
   1-Acyl-sn-glycero-3-phosphoethanolamine (n-C16:0) + H2O => sn-Glycero-3-phosphoethanolamine + H+ + Hexadecanoate (n-C16:0)  (cytosol)
   Genes: WUG_RS17535 or WUG_RS13875

125. Lysophospholipase L1 (2-acylglycerophosphoethanolamine, n-C16:1), EC 3.1.1.5
   1-Acyl-sn-glycero-3-phosphoethanolamine (n-C16:1) + H2O => sn-Glycero-3-phosphoethanolamine + H+ + Hexadecenoate (n-C16:1)  (cytosol)
   Genes: WUG_RS13875 or WUG_RS17535

126. Lysophospholipase L1 (2-acylglycerophosphoethanolamine, n-C18:0), EC 3.1.1.5
   1-Acyl-sn-glycero-3-phosphoethanolamine (n-C18:0) + H2O => sn-Glycero-3-phosphoethanolamine + H+ + octadecanoate (n-C18:0)  (cytosol)
   Genes: WUG_RS17535 or WUG_RS13875

127. Lysophospholipase L1 (2-acylglycerophosphoethanolamine, n-C18:1), EC 3.1.1.5
   1-Acyl-sn-glycero-3-phosphoethanolamine (n-C18:1) + H2O => sn-Glycero-3-phosphoethanolamine + H+ + octadecenoate (n-C18:1)  (cytosol)
   Genes: WUG_RS13875 or WUG_RS17535

128. Lysophospholipase L1 (2-acylglycerophosphoglycerol, n-C12:0), EC 3.1.1.5
   1-Acyl-sn-glycero-3-phosphoglycerol (n-C12:0) + H2O => laurate + Glycerophosphoglycerol + H+  (cytosol)
   Genes: WUG_RS17535 or WUG_RS13875

129. Glycerophosphodiester phosphodiesterase (Glycerophosphoglycerol), EC 3.1.4.46
   Glycerophosphoglycerol + H2O => Glycerol 3-phosphate + Glycerol + H+  (cytosol)
   Genes: WUG_RS09155 or WUG_RS18795 or WUG_RS08205

130. Lysophospholipase L1 (2-acylglycerophosphoglycerol, n-C14:0), EC 3.1.1.5
   1-Acyl-sn-glycero-3-phosphoglycerol (n-C14:0) + H2O => Glycerophosphoglycerol + H+ + tetradecanoate (n-C14:0)  (cytosol)
   Genes: WUG_RS17535 or WUG_RS13875

131. Lysophospholipase L1 (2-acylglycerophosphoglycerol, n-C14:1), EC 3.1.1.5
   1-Acyl-sn-glycero-3-phosphoglycerol (n-C14:1) + H2O => Glycerophosphoglycerol + H+ + tetradecenoate (n-C14:1)  (cytosol)
   Genes: WUG_RS17535 or WUG_RS13875

132. Lysophospholipase L1 (2-acylglycerophosphoglycerol, n-C16:0), EC 3.1.1.5
   1-Acyl-sn-glycero-3-phosphoglycerol (n-C16:0) + H2O => Glycerophosphoglycerol + H+ + Hexadecanoate (n-C16:0)  (cytosol)
   Genes: WUG_RS13875 or WUG_RS17535

133. Lysophospholipase L1 (2-acylglycerophosphoglycerol, n-C16:1), EC 3.1.1.5
   1-Acyl-sn-glycero-3-phosphoglycerol (n-C16:1) + H2O => Glycerophosphoglycerol + H+ + Hexadecenoate (n-C16:1)  (cytosol)
   Genes: WUG_RS13875 or WUG_RS17535

134. Lysophospholipase L1 (2-acylglycerophosphoglycerol, n-C18:0), EC 3.1.1.5
   1-Acyl-sn-glycero-3-phosphoglycerol (n-C18:0) + H2O => Glycerophosphoglycerol + H+ + octadecanoate (n-C18:0)  (cytosol)
   Genes: WUG_RS13875 or WUG_RS17535

135. Lysophospholipase L1 (2-acylglycerophosphoglycerol, n-C18:1), EC 3.1.1.5
   1-Acyl-sn-glycero-3-phosphoglycerol (n-C18:1) + H2O => Glycerophosphoglycerol + H+ + octadecenoate (n-C18:1)  (cytosol)
   Genes: WUG_RS17535 or WUG_RS13875

136. Lysophospholipase L2 (2-acylglycerophosphotidate, n-C12:0), EC 3.1.1.5
   2-dodecanoyl-sn-glycerol 3-phosphate + H2O => laurate + Glycerol 3-phosphate + 2 H+  (cytosol)
   Genes: WUG_RS17535 or WUG_RS13875

137. Lysophospholipase L2 (2-acylglycerophosphotidate, n-C14:0), EC 3.1.1.5
   2-tetradecanoyl-sn-glycerol 3-phosphate + H2O => Glycerol 3-phosphate + 2 H+ + tetradecanoate (n-C14:0)  (cytosol)
   Genes: WUG_RS13875 or WUG_RS17535

138. Lysophospholipase L2 (2-acylglycerophosphotidate, n-C14:1), EC 3.1.1.5
   2-tetradec-7-enoyl-sn-glycerol 3-phosphate + H2O => Glycerol 3-phosphate + 2 H+ + tetradecenoate (n-C14:1)  (cytosol)
   Genes: WUG_RS17535 or WUG_RS13875

139. Lysophospholipase L2 (2-acylglycerophosphotidate, n-C16:0), EC 3.1.1.5
   2-hexadecanoyl-sn-glycerol 3-phosphate + H2O => Glycerol 3-phosphate + 2 H+ + Hexadecanoate (n-C16:0)  (cytosol)
   Genes: WUG_RS17535 or WUG_RS13875

140. Lysophospholipase L2 (2-acylglycerophosphotidate, n-C16:1), EC 3.1.1.5
   2-hexadec-9-enoyl-sn-glycerol 3-phosphate + H2O => Glycerol 3-phosphate + 2 H+ + Hexadecenoate (n-C16:1)  (cytosol)
   Genes: WUG_RS13875 or WUG_RS17535

141. Lysophospholipase L2 (2-acylglycerophosphotidate, n-C18:0), EC 3.1.1.5
   2-octadecanoyl-sn-glycerol 3-phosphate + H2O => Glycerol 3-phosphate + 2 H+ + octadecanoate (n-C18:0)  (cytosol)
   Genes: WUG_RS17535 or WUG_RS13875

142. Lysophospholipase L2 (2-acylglycerophosphotidate, n-C18:1), EC 3.1.1.5
   2-octadec-11-enoyl-sn-glycerol 3-phosphate + H2O => Glycerol 3-phosphate + 2 H+ + octadecenoate (n-C18:1)  (cytosol)
   Genes: WUG_RS13875 or WUG_RS17535

143. Lysophospholipase L2 (2-acylglycerophosphoethanolamine, n-C12:0), EC 3.1.1.5
   2-Acyl-sn-glycero-3-phosphoethanolamine (n-C12:0) + H2O => laurate + sn-Glycero-3-phosphoethanolamine + H+  (cytosol)
   Genes: WUG_RS17535 or WUG_RS13875

144. Lysophospholipase L2 (2-acylglycerophosphoethanolamine, n-C14:0), EC 3.1.1.5
   2-Acyl-sn-glycero-3-phosphoethanolamine (n-C14:0) + H2O => sn-Glycero-3-phosphoethanolamine + H+ + tetradecanoate (n-C14:0)  (cytosol)
   Genes: WUG_RS17535 or WUG_RS13875

145. Lysophospholipase L2 (2-acylglycerophosphoethanolamine, n-C14:1), EC 3.1.1.5
   2-Acyl-sn-glycero-3-phosphoethanolamine (n-C14:1) + H2O => sn-Glycero-3-phosphoethanolamine + H+ + tetradecenoate (n-C14:1)  (cytosol)
   Genes: WUG_RS13875 or WUG_RS17535

146. Lysophospholipase L2 (2-acylglycerophosphoethanolamine, n-C16:0), EC 3.1.1.5
   2-Acyl-sn-glycero-3-phosphoethanolamine (n-C16:0) + H2O => sn-Glycero-3-phosphoethanolamine + H+ + Hexadecanoate (n-C16:0)  (cytosol)
   Genes: WUG_RS13875 or WUG_RS17535

147. Lysophospholipase L2 (2-acylglycerophosphoethanolamine, n-C16:1), EC 3.1.1.5
   2-Acyl-sn-glycero-3-phosphoethanolamine (n-C16:1) + H2O => sn-Glycero-3-phosphoethanolamine + H+ + Hexadecenoate (n-C16:1)  (cytosol)
   Genes: WUG_RS17535 or WUG_RS13875

148. Lysophospholipase L2 (2-acylglycerophosphoethanolamine, n-C18:0), EC 3.1.1.5
   2-Acyl-sn-glycero-3-phosphoethanolamine (n-C18:0) + H2O => sn-Glycero-3-phosphoethanolamine + H+ + octadecanoate (n-C18:0)  (cytosol)
   Genes: WUG_RS13875 or WUG_RS17535

149. Lysophospholipase L2 (2-acylglycerophosphoethanolamine, n-C18:1), EC 3.1.1.5
   2-Acyl-sn-glycero-3-phosphoethanolamine (n-C18:1) + H2O => sn-Glycero-3-phosphoethanolamine + H+ + octadecenoate (n-C18:1)  (cytosol)
   Genes: WUG_RS17535 or WUG_RS13875

150. Lysophospholipase L2 (2-acylglycerophosphoglycerol, n-C12:0), EC 3.1.1.5
   2-Acyl-sn-glycero-3-phosphoglycerol (n-C12:0) + H2O => laurate + Glycerophosphoglycerol + H+  (cytosol)
   Genes: WUG_RS13875 or WUG_RS17535

151. Lysophospholipase L2 (2-acylglycerophosphoglycerol, n-C14:0), EC 3.1.1.5
   2-Acyl-sn-glycero-3-phosphoglycerol (n-C14:0) + H2O => Glycerophosphoglycerol + H+ + tetradecanoate (n-C14:0)  (cytosol)
   Genes: WUG_RS17535 or WUG_RS13875

152. Lysophospholipase L2 (2-acylglycerophosphoglycerol, n-C14:1), EC 3.1.1.5
   2-Acyl-sn-glycero-3-phosphoglycerol (n-C14:1) + H2O => Glycerophosphoglycerol + H+ + tetradecenoate (n-C14:1)  (cytosol)
   Genes: WUG_RS17535 or WUG_RS13875

153. Lysophospholipase L2 (2-acylglycerophosphoglycerol, n-C16:0), EC 3.1.1.5
   2-Acyl-sn-glycero-3-phosphoglycerol (n-C16:0) + H2O => Glycerophosphoglycerol + H+ + Hexadecanoate (n-C16:0)  (cytosol)
   Genes: WUG_RS13875 or WUG_RS17535

154. Lysophospholipase L2 (2-acylglycerophosphoglycerol, n-C16:1), EC 3.1.1.5
   2-Acyl-sn-glycero-3-phosphoglycerol (n-C16:1) + H2O => Glycerophosphoglycerol + H+ + Hexadecenoate (n-C16:1)  (cytosol)
   Genes: WUG_RS17535 or WUG_RS13875

155. Lysophospholipase L2 (2-acylglycerophosphoglycerol, n-C18:0), EC 3.1.1.5
   2-Acyl-sn-glycero-3-phosphoglycerol (n-C18:0) + H2O => Glycerophosphoglycerol + H+ + octadecanoate (n-C18:0)  (cytosol)
   Genes: WUG_RS13875 or WUG_RS17535

156. Lysophospholipase L2 (2-acylglycerophosphoglycerol, n-C18:1), EC 3.1.1.5
   2-Acyl-sn-glycero-3-phosphoglycerol (n-C18:1) + H2O => Glycerophosphoglycerol + H+ + octadecenoate (n-C18:1)  (cytosol)
   Genes: WUG_RS17535 or WUG_RS13875

Subsystem: Glycerophospholipid metabolism